AGORA2 Streptococcus pneumoniae GA17971: Cholesterol metabolism
Organism: Streptococcus pneumoniae GA17971
3 reactions and 2 genes.

1. Dimethylallyltranstransferase (DMATT), EC 2.5.1.1
   Dimethylallyl diphosphate + Isopentenyl diphosphate => Geranyl diphosphate + Diphosphate  (cytosol)
   Genes: unknown gene and SPAR52_RS09620 and unknown genes

2. Geranyltranstransferase (GRTT), EC 2.5.1.10
   Geranyl diphosphate + Isopentenyl diphosphate => Farnesyl diphosphate + Diphosphate  (cytosol)
   Genes: SPAR52_RS09620 and unknown genes

3. Farnesyltranstransferase (Trans, Trans, Cis-Geranylgeranyl Diphosphate-Generating) (FT), EC 2.5.1.-
   Farnesyl diphosphate + Isopentenyl diphosphate => Diphosphate + trans,trans,cis-Geranylgeranyl diphosphate  (cytosol)
   Genes: SPAR52_RS05360